One subsystem of CP043179 (sDiegoMart/coralme), a genome-scale metabolic model of an organism or community that the file does not name: 14 reactions and 16 genes.
The model file names no subsystems; reactions are grouped by the subsystem or pathway that their identifiers have in BiGG, VMH, KEGG or MetaCyc, so a group may be only a fragment of its pathway.

1. Sedoheptulose 7-phosphate isomerase, EC 5.3.1.28
   Sedoheptulose 7-phosphate => D-Glycero-D-manno-heptose 7-phosphate  (cytosol)
   Genes: G_PA14_57500

2. D-glycero-D-manno-heptose 7-phosphate kinase, EC 2.7.1.167, 2.7.7.70
   ATP + D-Glycero-D-manno-heptose 7-phosphate => ADP + H+ + D-Glycero-D-manno-heptose 1,7-bisphosphate  (cytosol)
   Genes: G_PA14_66060

3. D-glycero-D-manno-heptose 1,7-bisphosphate phosphatase, EC 3.1.3.82, 3.1.3.83
   H2O + D-Glycero-D-manno-heptose 1,7-bisphosphate => Phosphate + D-Glycero-D-manno-heptose 1-phosphate  (cytosol)
   Genes: G_PA14_00070

4. D-glycero-D-manno-hepose 1-phosphate adenyltransferase, EC 2.7.7.70, 2.7.1.167
   ATP + H+ + D-Glycero-D-manno-heptose 1-phosphate => Diphosphate + ADP-D-glycero-D-manno-heptose  (cytosol)
   Genes: G_PA14_66060

5. ADP-D-glycero-D-manno-heptose epimerase, EC 5.1.3.20
   ADP-D-glycero-D-manno-heptose => ADP-L-glycero-D-manno-heptose  (cytosol)
   Genes: G_PA14_20890

6. Undecaprenyl phosphate transport (cytoplasm to periplasm)
   Undecaprenyl phosphate [periplasm] => Undecaprenyl phosphate [cytosol]

7. UDP-3-O-acetylglucosamine deacetylase, EC 3.5.1.108
   H2O + PA_u3aga => Acetate + UDP-3-O-(3-hydroxytetradecanoyl)-D-glucosamine  (cytosol)
   Genes: G_PA14_57260

8. UDP-3-O-(3-hydroxymyristoyl)glucosamine acyltransferase, EC 2.3.1.191
   (R)-3-Hydroxytetradecanoyl-[acyl-carrier protein] + UDP-3-O-(3-hydroxytetradecanoyl)-D-glucosamine => H+ + Acyl carrier protein + UDP-2,3-bis(3-hydroxytetradecanoyl)glucosamine  (cytosol)
   Genes: G_PA14_17180

9. Lipid A disaccaride synthase, EC 2.4.1.182
   2,3-Bis(3-hydroxytetradecanoyl)-beta-D-glucosaminyl 1-phosphate + UDP-2,3-bis(3-hydroxytetradecanoyl)glucosamine => H+ + UDP + Lipid A Disaccharide  (cytosol)
   Genes: G_PA14_17220

10. UDP-sugar hydrolase, EC 3.6.1.54
   H2O + UDP-2,3-bis(3-hydroxytetradecanoyl)glucosamine => 2 H+ + UMP + 2,3-Bis(3-hydroxytetradecanoyl)-beta-D-glucosaminyl 1-phosphate  (cytosol)
   Genes: G_PA14_41400

11. 3-deoxy -D-manno-octulosonic -acid 8-phosphate synthase, EC 2.5.1.55
   H2O + D-Arabinose 5-phosphate + Phosphoenolpyruvate => Phosphate + 3-Deoxy-D-manno-octulosonate 8-phosphate  (cytosol)
   Genes: G_PA14_17310

12. 3-deoxy-manno-octulosonate-8-phosphatase, EC 3.1.3.45
   H2O + 3-Deoxy-D-manno-octulosonate 8-phosphate => Phosphate + 3-Deoxy-D-manno-2-octulosonate  (cytosol)
   Genes: G_PA14_57900

13. 3-deoxy-manno-octulosonate cytidylyltransferase, EC 2.7.7.38
   CTP + 3-Deoxy-D-manno-2-octulosonate => Diphosphate + CMP-3-deoxy-D-manno-octulosonate  (cytosol)
   Genes: G_PA14_25530

14. KDO(2)-lipid IV A transport via ABC system (periplasm to extracellular), EC 3.6.3.-
   ATP [cytosol] + H2O [cytosol] + Pseudomonas aeruginosa KDO2-lipidA [periplasm] => ADP [cytosol] + Phosphate [cytosol] + H+ [cytosol] + Pseudomonas aeruginosa KDO2-lipidA [extracellular space]
   Genes: G_PA14_14510 and G_PA14_14500 and G_PA14_57930 and G_PA14_57920 and G_PA14_07770

Subsystem: Lipopolysaccharide Biosynthesis / Recycling